Fatty acid degradation in Yarrowia lipolytica
Subsystem of Genome-scale model of Yarrowia lipolytica W29 (yhong075-sketch/iyali26_gem), a genome-scale metabolic model of Yarrowia lipolytica. It holds 95 reactions and 20 genes.

1. acetyl-CoA C-acyltransferase (palmitoyl-CoA), EC 2.3.1.16
   3-oxooctadecanoyl-CoA + CoA -> acetyl-CoA + palmitoyl-CoA  (peroxisome)
   Genes: YALI1_E22238g

2. acyl-CoA oxidase (hexadecanoyl-CoA), EC 1.3.3.6
   palmitoyl-CoA + oxygen -> hydrogen peroxide + hexadec-2-enoyl-CoA  (peroxisome)
   Genes: COBRAProtein99

3. acyl-CoA oxidase (decanoyl-CoA), EC 1.3.3.6
   decanoyl-CoA + oxygen -> hydrogen peroxide + trans-dec-2-enoyl-CoA + 4 H+_p+1  (peroxisome)
   Genes: COBRAProtein99

4. 3-hydroxyacyl-CoA dehydrogenase (3-oxohexacosanoyl-CoA), EC 1.1.1.n12, 4.2.1.119
   NAD + (R)-3-hydroxyhexacosanoyl-CoA <-> H+_p+1 + NADH + 3-oxohexacosanoyl-CoA  (peroxisome)
   Genes: YALI1_E18441g

5. acetyl-CoA C-acyltransferase (hexanoyl-CoA), EC 2.3.1.16
   CoA + 3-oxooctanoyl-CoA + 4 H+_p+1 -> acetyl-CoA + hexanoyl-CoA  (peroxisome)
   Genes: YALI1_E22238g

6. acyl-CoA oxidase (hexanoyl-CoA), EC 1.3.3.6
   oxygen + hexanoyl-CoA -> hydrogen peroxide + trans-hex-2-enoyl-CoA  (peroxisome)
   Genes: COBRAProtein99 or COBRAProtein890 or YALI1_C32886g

7. 2-enoyl-CoA hydratase (3-hydroxyhexanoyl-CoA), EC 4.2.1.17, 1.1.1.n12, 4.2.1.119
   H2O + trans-hex-2-enoyl-CoA -> (R)-3-hydroxyhexanoyl-CoA  (peroxisome)
   Genes: YALI1_E18441g

8. 3-hydroxyacyl-CoA dehydrogenase (3-oxohexanoyl-CoA), EC 1.1.1.35, 1.1.1.n12, 4.2.1.119
   NAD + (R)-3-hydroxyhexanoyl-CoA -> NADH + 3-oxohexanoyl-CoA  (peroxisome)
   Genes: YALI1_E18441g

9. acetyl-CoA C-acyltransferase (butanoyl-CoA), EC 2.3.1.16
   CoA + 3-oxohexanoyl-CoA -> acetyl-CoA + butanoyl-CoA  (peroxisome)
   Genes: YALI1_E22238g

10. acyl-CoA oxidase (butanoyl-CoA), EC 1.3.3.6
   oxygen + butanoyl-CoA -> hydrogen peroxide + trans-but-2-enoyl-CoA  (peroxisome)
   Genes: COBRAProtein99 or COBRAProtein890 or YALI1_C32886g

11. 2-enoyl-CoA hydratase (3-hydroxybutanoyl-CoA), EC 4.2.1.17, 1.1.1.n12, 4.2.1.119
   H2O + trans-but-2-enoyl-CoA -> (R)-3-hydroxybutanoyl-CoA  (peroxisome)
   Genes: YALI1_E18441g

12. 3-hydroxyacyl-CoA dehydrogenase (3-oxobutanoyl-CoA), EC 1.1.1.35, 1.1.1.n12, 4.2.1.119
   NAD + (R)-3-hydroxybutanoyl-CoA -> NADH + acetoacetyl-CoA  (peroxisome)
   Genes: YALI1_E18441g

13. acetyl-CoA C-acyltransferase (acetyl-CoA), EC 2.3.1.16
   CoA + acetoacetyl-CoA -> 2 acetyl-CoA  (peroxisome)
   Genes: YALI1_E22238g

14. 2,4-dienoyl-CoA reductase (trans-2,trans-4-dodecadienoyl-CoA), EC 1.3.1.124
   H+_p+1 + NADPH + trans-2,trans-4-dodecadienoyl-CoA -> NADP(+)_C21H28N7O17P3 + trans-dodec-3-enoyl-CoA  (peroxisome)
   Genes: YALI1_C04067g or YALI1_D02000g or YALI1_E17355g

15. delta3,delta2-enoyl-CoA isomerase (trans-dodec-3-enoyl-CoA), EC 4.2.1.17
   trans-dodec-3-enoyl-CoA -> trans-dodec-2-enoyl-CoA  (peroxisome)
   Genes: YALI1_B14044g

16. 2,4-dienoyl-CoA reductase (trans-2,trans-4-tetradecadienoyl-CoA), EC 1.3.1.124
   H+_p+1 + NADPH + trans-2,trans-4-tetradecadienoyl-CoA -> NADP(+)_C21H28N7O17P3 + trans-tetradec-3-enoyl-CoA  (peroxisome)
   Genes: YALI1_C04067g or YALI1_D02000g or YALI1_E17355g

17. delta3,delta2-enoyl-CoA isomerase (trans-tetradec-3-enoyl-CoA), EC 4.2.1.17
   trans-tetradec-3-enoyl-CoA -> trans-tetradec-2-enoyl-CoA  (peroxisome)
   Genes: YALI1_B14044g

18. acetyl-CoA C-acyltransferase (tetracosanoyl-CoA), EC 2.3.1.16
   CoA + 3-oxohexacosanoyl-CoA -> acetyl-CoA + tetracosanoyl-CoA  (peroxisome)
   Genes: YALI1_E22238g

19. acyl-CoA oxidase (tetracosanoyl-CoA), EC 1.3.3.6
   tetracosanoyl-CoA + oxygen -> hydrogen peroxide + trans-tetracos-2-enoyl-CoA  (peroxisome)
   Genes: COBRAProtein308 or COBRAProtein890 or YALI1_C32886g

20. 2-enoyl-CoA hydratase (3-hydroxytetracosanoyl-CoA), EC 4.2.1.17, 1.1.1.n12, 4.2.1.119, 4.2.1.134
   H2O + trans-tetracos-2-enoyl-CoA -> (R)-3-hydroxytetracosanoyl-CoA  (peroxisome)
   Genes: YALI1_E18441g or YALI1_F15781g

21. 3-hydroxyacyl-CoA dehydrogenase (3-oxotetracosanoyl-CoA), EC 1.1.1.35, 1.1.1.n12, 4.2.1.119
   NAD + (R)-3-hydroxytetracosanoyl-CoA -> H+_p+1 + NADH + 3-oxotetracosanoyl-CoA  (peroxisome)
   Genes: YALI1_E18441g

22. acetyl-CoA C-acyltransferase (docosanoyl-CoA), EC 2.3.1.16
   CoA + 3-oxotetracosanoyl-CoA -> acetyl-CoA + docosanoyl-CoA  (peroxisome)
   Genes: YALI1_E22238g

23. acyl-CoA oxidase (docosanoyl-CoA), EC 1.3.3.6
   oxygen + docosanoyl-CoA -> hydrogen peroxide + trans-docos-2-enoyl-CoA  (peroxisome)
   Genes: COBRAProtein308 or COBRAProtein890 or YALI1_C32886g

24. 2-enoyl-CoA hydratase (3-hydroxydocosanoyl-CoA), EC 4.2.1.17, 1.1.1.n12, 4.2.1.119, 4.2.1.134
   H2O + trans-docos-2-enoyl-CoA -> (R)-3-hydroxydocosanoyl-CoA  (peroxisome)
   Genes: YALI1_E18441g or YALI1_F15781g

25. 3-hydroxyacyl-CoA dehydrogenase (3-oxodocosanoyl-CoA), EC 1.1.1.35, 1.1.1.n12, 4.2.1.119
   NAD + (R)-3-hydroxydocosanoyl-CoA -> H+_p+1 + NADH + 3-oxodocosanoyl-CoA  (peroxisome)
   Genes: YALI1_E18441g

26. acetyl-CoA C-acyltransferase (icosanoyl-CoA), EC 2.3.1.16
   CoA + 3-oxodocosanoyl-CoA -> acetyl-CoA + icosanoyl-CoA  (peroxisome)
   Genes: YALI1_E22238g

27. acyl-CoA oxidase (icosanoyl-CoA), EC 1.3.3.6
   oxygen + icosanoyl-CoA -> hydrogen peroxide + trans-icos-2-enoyl-CoA  (peroxisome)
   Genes: COBRAProtein308 or COBRAProtein890 or YALI1_C32886g

28. 2-enoyl-CoA hydratase (3-hydroxyicosanoyl-CoA), EC 4.2.1.17, 1.1.1.n12, 4.2.1.119, 4.2.1.134
   H2O + trans-icos-2-enoyl-CoA -> (R)-3-hydroxyicosanoyl-CoA  (peroxisome)
   Genes: YALI1_E18441g or YALI1_F15781g

29. 3-hydroxyacyl-CoA dehydrogenase (3-oxoicosanoyl-CoA), EC 1.1.1.35, 1.1.1.n12, 4.2.1.119
   NAD + (R)-3-hydroxyicosanoyl-CoA -> H+_p+1 + NADH + 3-oxoicosanoyl-CoA  (peroxisome)
   Genes: YALI1_E18441g

30. acetyl-CoA C-acyltransferase (stearoyl-CoA), EC 2.3.1.16
   CoA + 3-oxoicosanoyl-CoA -> acetyl-CoA + stearoyl-CoA  (peroxisome)
   Genes: YALI1_E22238g

31. acyl-CoA oxidase (octadecanoyl-CoA), EC 1.3.3.6
   oxygen + stearoyl-CoA -> hydrogen peroxide + trans-octadec-2-enoyl-CoA  (peroxisome)
   Genes: COBRAProtein99

32. acyl-CoA oxidase (dodecanoyl-CoA), EC 1.3.3.6
   lauroyl-CoA + oxygen -> hydrogen peroxide + trans-dodec-2-enoyl-CoA + 4 H+_p+1  (peroxisome)
   Genes: COBRAProtein99

33. acyl-CoA oxidase (hexacosanoyl-CoA), EC 1.3.3.6
   oxygen + hexacosanoyl-CoA -> hydrogen peroxide + trans-hexacos-2-enoyl-CoA  (peroxisome)
   Genes: COBRAProtein99

34. acyl-CoA oxidase (tetradecanoyl-CoA), EC 1.3.3.6
   myristoyl-CoA + oxygen -> hydrogen peroxide + trans-tetradec-2-enoyl-CoA + 4 H+_p+1  (peroxisome)
   Genes: COBRAProtein99

35. fatty-acyl-CoA synthase (n-C16:0CoA), EC 1.1.1.100, 1.3.1.9, 2.3.1.38, 2.3.1.39, 2.3.1.41, 2.3.1.86, 3.1.2.14, 4.2.1.59
   14 H+_p+1 + 14 NADPH + acetyl-CoA + 7 malonyl-CoA -> 7 H2O + 14 NADP(+)_C21H28N7O17P3 + 7 CoA + 7 CO2 + palmitoyl-CoA  (cytoplasm)
   Genes: COBRAProtein878 and YALI1_B25427g

36. fatty-acyl-CoA synthase (n-C18:0CoA), EC 1.1.1.100, 1.3.1.9, 2.3.1.38, 2.3.1.39, 2.3.1.41, 2.3.1.86, 3.1.2.14, 4.2.1.59
   16 H+_p+1 + 16 NADPH + acetyl-CoA + 8 malonyl-CoA -> 8 H2O + 16 NADP(+)_C21H28N7O17P3 + 8 CoA + 8 CO2 + stearoyl-CoA  (cytoplasm)
   Genes: COBRAProtein878 and YALI1_B25427g and YALI1_C15991g and COBRAProtein880

37. fatty-acid--CoA ligase (dodecanoate), ER membrane
   CoA + ATP + laurate -> diphosphate + lauroyl-CoA + AMP  (endosomal membrane)
   Genes: YALI1_D22124g

38. fatty-acid--CoA ligase (tetradecanoate), ER membrane, EC 6.2.1.3, 6.2.1.-
   CoA + ATP + myristate -> diphosphate + myristoyl-CoA + AMP  (endosomal membrane)
   Genes: YALI1_D22124g

39. fatty-acid--CoA ligase (hexadecanoate), ER membrane, EC 6.2.1.3
   CoA + ATP + palmitate -> diphosphate + palmitoyl-CoA + AMP  (endosomal membrane)
   Genes: YALI1_D22124g

40. fatty-acid--CoA ligase (hexadecenoate), ER membrane
   CoA + ATP + palmitoleate -> palmitoleoyl-CoA + diphosphate + AMP  (endosomal membrane)
   Genes: YALI1_D22124g

41. fatty-acid--CoA ligase (octadecanoate), ER membrane, EC 6.2.1.3
   CoA + ATP + stearate -> diphosphate + stearoyl-CoA + AMP  (endosomal membrane)
   Genes: YALI1_D22124g

42. fatty-acid--CoA ligase (octadecenoate), ER membrane
   CoA + ATP + oleate -> oleoyl-CoA + diphosphate + AMP  (endosomal membrane)
   Genes: YALI1_D22124g

43. fatty-acid--CoA ligase (dodecanoate), lipid particle
   CoA + ATP + laurate -> diphosphate + AMP + lauroyl-CoA  (lipid particle)
   Genes: YALI1_D22124g

44. fatty-acid--CoA ligase (tetradecanoate), lipid particle, EC 6.2.1.3, 6.2.1.-
   CoA + ATP + myristate -> diphosphate + AMP + myristoyl-CoA  (lipid particle)
   Genes: YALI1_D22124g

45. fatty-acid--CoA ligase (hexadecanoate), lipid particle, EC 6.2.1.3
   CoA + ATP + palmitate -> diphosphate + AMP + palmitoyl-CoA  (lipid particle)
   Genes: YALI1_D22124g

46. fatty-acid--CoA ligase (hexadecenoate), lipid particle
   CoA + ATP + palmitoleate -> diphosphate + AMP + palmitoleoyl-CoA  (lipid particle)
   Genes: YALI1_D22124g

47. fatty-acid--CoA ligase (octadecanoate), lipid particle, EC 6.2.1.3
   CoA + ATP + stearate -> diphosphate + AMP + stearoyl-CoA  (lipid particle)
   Genes: YALI1_D22124g

48. fatty-acid--CoA ligase (octadecenoate), lipid particle
   CoA + ATP + oleate -> diphosphate + AMP + oleoyl-CoA  (lipid particle)
   Genes: YALI1_D22124g

49. fatty-acid--CoA ligase (hexadecenoate), peroxisome
   CoA + ATP + palmitoleate -> AMP + diphosphate + palmitoleoyl-CoA  (peroxisome)
   Genes: YALI1_E19172g

50. acyl-CoA oxidase (palmitoleoyl-CoA), EC 1.3.3.6
   oxygen + palmitoleoyl-CoA -> hydrogen peroxide + trans-2,cis-9-hexadecadienoyl-CoA  (peroxisome)
   Genes: COBRAProtein308 or COBRAProtein890 or YALI1_C32886g

51. 2-enoyl-CoA hydratase (3-hydroxy-cis-hexadec-9-enoyl-CoA), EC 1.1.1.n12, 4.2.1.119
   H2O + trans-2,cis-9-hexadecadienoyl-CoA -> (R)-3-hydroxy-cis-hexadec-9-enoyl-CoA  (peroxisome)
   Genes: YALI1_E18441g

52. 3-hydroxyacyl-CoA dehydrogenase (3-oxo-cis-hexadec-9-enoyl-CoA), EC 1.1.1.n12, 4.2.1.119
   NAD + (R)-3-hydroxy-cis-hexadec-9-enoyl-CoA -> H+_p+1 + NADH + 3-oxo-cis-hexadec-9-enoyl-CoA  (peroxisome)
   Genes: YALI1_E18441g

53. acetyl-CoA C-acyltransferase (cis-tetradec-7-enoyl-CoA), EC 2.3.1.16
   CoA + 3-oxo-cis-hexadec-9-enoyl-CoA -> acetyl-CoA + cis-tetradec-7-enoyl-CoA  (peroxisome)
   Genes: YALI1_E22238g

54. acyl-CoA oxidase (cis-tetradec-7-enoyl-CoA), EC 1.3.3.6
   oxygen + cis-tetradec-7-enoyl-CoA -> hydrogen peroxide + trans-2,cis-7-tetradecadienoyl-CoA  (peroxisome)
   Genes: COBRAProtein308 or COBRAProtein890 or YALI1_C32886g

55. 2-enoyl-CoA hydratase (3-hydroxy-cis-tetradec-7-enoyl-CoA), EC 1.1.1.n12, 4.2.1.119
   H2O + trans-2,cis-7-tetradecadienoyl-CoA -> (R)-3-hydroxy-cis-tetradec-7-enoyl-CoA  (peroxisome)
   Genes: YALI1_E18441g

56. 3-hydroxyacyl-CoA dehydrogenase (3-oxo-cis-tetradec-7-enoyl-CoA), EC 1.1.1.n12, 4.2.1.119
   NAD + (R)-3-hydroxy-cis-tetradec-7-enoyl-CoA -> H+_p+1 + NADH + 3-oxo-cis-tetradec-7-enoyl-CoA  (peroxisome)
   Genes: YALI1_E18441g

57. acetyl-CoA C-acyltransferase (cis-dodec-5-enoyl-CoA), EC 2.3.1.16
   CoA + 3-oxo-cis-tetradec-7-enoyl-CoA -> acetyl-CoA + cis-dodec-5-enoyl-CoA  (peroxisome)
   Genes: YALI1_E22238g

58. acyl-CoA oxidase (cis-dodec-5-enoyl-CoA), EC 1.3.3.6
   oxygen + cis-dodec-5-enoyl-CoA -> hydrogen peroxide + trans-2,cis-5-dodecadienoyl-CoA  (peroxisome)
   Genes: COBRAProtein308 or COBRAProtein890 or YALI1_C32886g

59. 2-enoyl-CoA hydratase (3-hydroxy-cis-dodec-5-enoyl-CoA), EC 1.1.1.n12, 4.2.1.119
   H2O + trans-2,cis-5-dodecadienoyl-CoA -> (R)-3-hydroxy-cis-dodec-5-enoyl-CoA  (peroxisome)
   Genes: YALI1_E18441g

60. 3-hydroxyacyl-CoA dehydrogenase (3-oxo-cis-dodec-5-enoyl-CoA), EC 1.1.1.n12, 4.2.1.119
   NAD + (R)-3-hydroxy-cis-dodec-5-enoyl-CoA -> H+_p+1 + NADH + 3-oxo-cis-dodec-5-enoyl-CoA  (peroxisome)
   Genes: YALI1_E18441g

61. acetyl-CoA C-acyltransferase (cis-dec-3-enoyl-CoA), EC 2.3.1.16
   CoA + 3-oxo-cis-dodec-5-enoyl-CoA -> acetyl-CoA + cis-dec-3-enoyl-CoA  (peroxisome)
   Genes: YALI1_E22238g

62. delta3,delta2-enoyl-CoA isomerase (cis-dec-3-enoyl-CoA), EC 4.2.1.17
   cis-dec-3-enoyl-CoA -> trans-dec-2-enoyl-CoA  (peroxisome)
   Genes: YALI1_B14044g

63. delta3,delta2-enoyl-CoA isomerase (trans-2,cis-5-dodecadienoyl-CoA), EC 4.2.1.17
   trans-2,cis-5-dodecadienoyl-CoA -> trans-3,cis-5-dodecadienoyl-CoA  (peroxisome)
   Genes: YALI1_B14044g

64. delta(3,5)-delta(2,4)-dienoyl-CoA isomerase (trans-3,cis-5-dodecadienoyl-CoA), EC 4.2.1.17
   trans-3,cis-5-dodecadienoyl-CoA -> trans-2,trans-4-dodecadienoyl-CoA  (peroxisome)
   Genes: YALI1_B14044g

65. fatty-acid--CoA ligase (octadecanoate), peroxisome, EC 6.2.1.3
   CoA + ATP + stearate -> stearoyl-CoA + AMP + diphosphate  (peroxisome)
   Genes: YALI1_E19172g

66. fatty-acid--CoA ligase (octadecenoate), peroxisome
   CoA + ATP + oleate -> AMP + diphosphate + oleoyl-CoA  (peroxisome)
   Genes: YALI1_E19172g

67. acyl-CoA oxidase (oleoyl-CoA), EC 1.3.3.6
   oxygen + oleoyl-CoA -> hydrogen peroxide + trans-2,cis-9-octadecadienoyl-CoA  (peroxisome)
   Genes: COBRAProtein308 or COBRAProtein890 or YALI1_C32886g

68. 2-enoyl-CoA hydratase (3-hydroxy-cis-octadec-9-enoyl-CoA), EC 1.1.1.n12, 4.2.1.119
   H2O + trans-2,cis-9-octadecadienoyl-CoA -> (R)-3-hydroxy-cis-octadec-9-enoyl-CoA  (peroxisome)
   Genes: YALI1_E18441g

69. 3-hydroxyacyl-CoA dehydrogenase (3-oxo-cis-octadec-9-enoyl-CoA), EC 1.1.1.n12, 4.2.1.119
   NAD + (R)-3-hydroxy-cis-octadec-9-enoyl-CoA -> H+_p+1 + NADH + 3-oxo-cis-octadec-9-enoyl-CoA  (peroxisome)
   Genes: YALI1_E18441g

70. acetyl-CoA C-acyltransferase (cis-hexadec-7-enoyl-CoA), EC 2.3.1.16
   CoA + 3-oxo-cis-octadec-9-enoyl-CoA -> acetyl-CoA + cis-hexadec-7-enoyl-CoA  (peroxisome)
   Genes: YALI1_E22238g

71. acyl-CoA oxidase (cis-hexadec-7-enoyl-CoA), EC 1.3.3.6
   oxygen + cis-hexadec-7-enoyl-CoA -> hydrogen peroxide + trans-2,cis-7-hexadecadienoyl-CoA  (peroxisome)
   Genes: COBRAProtein308 or COBRAProtein890 or YALI1_C32886g

72. 2-enoyl-CoA hydratase (3-hydroxy-cis-hexadec-7-enoyl-CoA), EC 1.1.1.n12, 4.2.1.119
   H2O + trans-2,cis-7-hexadecadienoyl-CoA -> (R)-3-hydroxy-cis-hexadec-7-enoyl-CoA  (peroxisome)
   Genes: YALI1_E18441g

73. 3-hydroxyacyl-CoA dehydrogenase (3-oxo-cis-hexadec-7-enoyl-CoA), EC 1.1.1.n12, 4.2.1.119
   NAD + (R)-3-hydroxy-cis-hexadec-7-enoyl-CoA -> H+_p+1 + NADH + 3-oxo-cis-hexadec-7-enoyl-CoA  (peroxisome)
   Genes: YALI1_E18441g

74. acetyl-CoA C-acyltransferase (cis-tetradec-5-enoyl-CoA), EC 2.3.1.16
   CoA + 3-oxo-cis-hexadec-7-enoyl-CoA -> acetyl-CoA + cis-tetradec-5-enoyl-CoA  (peroxisome)
   Genes: YALI1_E22238g

75. acyl-CoA oxidase (cis-tetradec-5-enoyl-CoA), EC 1.3.3.6
   oxygen + cis-tetradec-5-enoyl-CoA -> hydrogen peroxide + trans-2,cis-5-tetradecadienoyl-CoA  (peroxisome)
   Genes: COBRAProtein308 or COBRAProtein890 or YALI1_C32886g

76. 2-enoyl-CoA hydratase (3-hydroxy-cis-tetradec-5-enoyl-CoA), EC 1.1.1.n12, 4.2.1.119
   H2O + trans-2,cis-5-tetradecadienoyl-CoA -> (R)-3-hydroxy-cis-tetradec-5-enoyl-CoA  (peroxisome)
   Genes: YALI1_E18441g

77. 3-hydroxyacyl-CoA dehydrogenase (3-oxo-cis-tetradec-5-enoyl-CoA), EC 1.1.1.n12, 4.2.1.119
   NAD + (R)-3-hydroxy-cis-tetradec-5-enoyl-CoA -> H+_p+1 + NADH + 3-oxo-cis-tetradec-5-enoyl-CoA  (peroxisome)
   Genes: YALI1_E18441g

78. acetyl-CoA C-acyltransferase (cis-dodec-3-enoyl-CoA), EC 2.3.1.16
   CoA + 3-oxo-cis-tetradec-5-enoyl-CoA -> acetyl-CoA + cis-dodec-3-enoyl-CoA  (peroxisome)
   Genes: YALI1_E22238g

79. delta3,delta2-enoyl-CoA isomerase (cis-dodec-3-enoyl-CoA), EC 4.2.1.17
   cis-dodec-3-enoyl-CoA -> trans-dodec-2-enoyl-CoA + 4 H+_p+1  (peroxisome)
   Genes: YALI1_B14044g

80. delta3,delta2-enoyl-CoA isomerase (trans-2,cis-5-tetradecadienoyl-CoA), EC 4.2.1.17
   trans-2,cis-5-tetradecadienoyl-CoA -> trans-3,cis-5-tetradecadienoyl-CoA  (peroxisome)
   Genes: YALI1_B14044g

81. delta(3,5)-delta(2,4)-dienoyl-CoA isomerase (trans-3,cis-5-tetradecadienoyl-CoA), EC 4.2.1.17
   trans-3,cis-5-tetradecadienoyl-CoA -> trans-2,trans-4-tetradecadienoyl-CoA  (peroxisome)
   Genes: YALI1_B14044g

82. fatty-acid--CoA ligase (arachidate), cell envelope, EC 6.2.1.3
   ATP + CoA + arachidate -> AMP + diphosphate + icosanoyl-CoA  (endosome)
   Genes: YALI1_D22124g

83. fatty-acid--CoA ligase (behenate), cell envelope
   ATP + CoA + behenate -> AMP + diphosphate + docosanoyl-CoA  (endosome)
   Genes: YALI1_D22124g

84. fatty-acid--CoA ligase (lignoceric acid), cell envelope
   ATP + CoA + lignoceric acid -> AMP + diphosphate + tetracosanoyl-CoA  (endosome)
   Genes: YALI1_D22124g

85. fatty-acid--CoA ligase (cerotic acid), cell envelope
   ATP + CoA + cerotic acid -> AMP + diphosphate + hexacosanoyl-CoA  (endosome)
   Genes: YALI1_D22124g

86. fatty-acid--CoA ligase (behenate), ER membrane
   CoA + ATP + behenate -> diphosphate + docosanoyl-CoA + AMP  (endosomal membrane)
   Genes: YALI1_D22124g

87. fatty-acid--CoA ligase (lignoceric acid), ER membrane
   CoA + ATP + lignoceric acid -> diphosphate + tetracosanoyl-CoA + AMP  (endosomal membrane)
   Genes: YALI1_D22124g

88. fatty-acid--CoA ligase (cerotic acid), ER membrane
   CoA + ATP + cerotic acid -> diphosphate + hexacosanoyl-CoA + AMP  (endosomal membrane)
   Genes: YALI1_D22124g

89. fatty-acid--CoA ligase (behenate), lipid particle
   CoA + ATP + behenate -> diphosphate + AMP + docosanoyl-CoA  (lipid particle)
   Genes: YALI1_D22124g

90. fatty-acid--CoA ligase (lignoceric acid), lipid particle
   CoA + ATP + lignoceric acid -> diphosphate + AMP + tetracosanoyl-CoA  (lipid particle)
   Genes: YALI1_D22124g

91. fatty-acid--CoA ligase (cerotic acid), lipid particle
   CoA + ATP + cerotic acid -> diphosphate + AMP + hexacosanoyl-CoA  (lipid particle)
   Genes: YALI1_D22124g

92. acyl-CoA oxidase (octanoyl-CoA), EC 1.3.3.6
   octanoyl-CoA + oxygen -> hydrogen peroxide + trans-oct-2-enoyl-CoA  (peroxisome)
   Genes: COBRAProtein99 or COBRAProtein890 or YALI1_C32886g

93. 2-enoyl-CoA hydratase (3-hydroxyoctanoyl-CoA), EC 4.2.1.17, 1.1.1.n12, 4.2.1.119
   H2O + trans-oct-2-enoyl-CoA -> (R)-3-hydroxyoctanoyl-CoA  (peroxisome)
   Genes: YALI1_E18441g

94. 3-hydroxyacyl-CoA dehydrogenase (3-oxooctanoyl-CoA), EC 1.1.1.35, 1.1.1.n12, 4.2.1.119
   NAD + (R)-3-hydroxyoctanoyl-CoA -> 4 H+_p+1 + NADH + 3-oxooctanoyl-CoA  (peroxisome)
   Genes: YALI1_E18441g

95. glutaryl-CoA dehydrogenase, EC 1.8.1.4, 2.3.1.61
   FAD + glutaryl-CoA -> CO2 + FADH2 + crotonoyl-CoA  (mitochondria)
   Genes: COBRAProtein548 and YALI1_E20192g and YALI1_D26360g

Genes: YALI1_E22238g, COBRAProtein99, COBRAProtein878, YALI1_B25427g, YALI1_C15991g, COBRAProtein880, YALI1_D22124g, YALI1_E19172g, COBRAProtein890, YALI1_C32886g, COBRAProtein308, YALI1_E18441g, YALI1_F15781g, YALI1_B14044g, YALI1_C04067g, YALI1_D02000g, YALI1_E17355g, COBRAProtein548, YALI1_E20192g, YALI1_D26360g